Pathway: Pinene, camphor and geraniol degradation - Brucella suis ATCC 23445
KEGG pathway bmt00907
Organism: Brucella suis ATCC 23445 (Prokaryotes > Bacteria > Alphaproteobacteria > Brucella)
Derived from the reference map by orthology, which does not show that the pathway is active here.
Class: Metabolism > Metabolism of terpenoids and polyketides

## Reactions
  3-Hydroxy-3-(4-methylpent-3-en-1-yl)glutaryl-CoA => 7-Methyl-3-oxo-6-octenoyl-CoA. 3-Hydroxy-3-(4-methylpent-3-en-1-yl)glutaryl-CoA <=> 7-Methyl-3-oxo-6-octenoyl-CoA + Acetate (R08090, EC 4.1.3.4). Catalysed by hydroxymethylglutaryl-CoA lyase: BSUIS_A0018.
  (2E)-5-Methylhexa-2,4-dienoyl-CoA => 3-Hydroxy-5-methylhex-4-enoyl-CoA. (2E)-5-Methylhexa-2,4-dienoyl-CoA + H2O <=> 3-Hydroxy-5-methylhex-4-enoyl-CoA (R08093, EC 4.2.1.17). Catalysed by enoyl-CoA hydratase: BSUIS_A2022, BSUIS_B0226, BSUIS_B1083; 3-hydroxyacyl-CoA dehydrogenase / enoyl-CoA hydratase / 3-hydroxybutyryl-CoA epimerase: BSUIS_B0785.
  3-Hydroxy-5-methylhex-4-enoyl-CoA => 5-Methyl-3-oxo-4-hexenoyl-CoA. 3-Hydroxy-5-methylhex-4-enoyl-CoA + NAD+ <=> 5-Methyl-3-oxo-4-hexenoyl-CoA + NADH + H+ (R08094, EC 1.1.1.35). Catalysed by 3-hydroxyacyl-CoA dehydrogenase / enoyl-CoA hydratase / 3-hydroxybutyryl-CoA epimerase: BSUIS_B0785.
  cis-2-Methyl-5-isopropylhexa-2,5-dienoyl-CoA => 3-Hydroxy-2,6-dimethyl-5-methylene-heptanoyl-CoA. cis-2-Methyl-5-isopropylhexa-2,5-dienoyl-CoA + H2O <=> 3-Hydroxy-2,6-dimethyl-5-methylene-heptanoyl-CoA (R06411, EC 4.2.1.17). Catalysed by enoyl-CoA hydratase: BSUIS_A2022, BSUIS_B0226, BSUIS_B1083; 3-hydroxyacyl-CoA dehydrogenase / enoyl-CoA hydratase / 3-hydroxybutyryl-CoA epimerase: BSUIS_B0785.
  trans-2-Methyl-5-isopropylhexa-2,5-dienoyl-CoA => 3-Hydroxy-2,6-dimethyl-5-methylene-heptanoyl-CoA. trans-2-Methyl-5-isopropylhexa-2,5-dienoyl-CoA + H2O <=> 3-Hydroxy-2,6-dimethyl-5-methylene-heptanoyl-CoA (R06412, EC 4.2.1.17). Catalysed by enoyl-CoA hydratase: BSUIS_A2022, BSUIS_B0226, BSUIS_B1083; 3-hydroxyacyl-CoA dehydrogenase / enoyl-CoA hydratase / 3-hydroxybutyryl-CoA epimerase: BSUIS_B0785.
